Exchange/demand reaction in Phocaeicola vulgatus ATCC 8482
Subsystem of Bacteroides vulgatus ATCC 8482 (cgj-tang/MAMBO_MCMC_run), a genome-scale metabolic model of Phocaeicola vulgatus ATCC 8482. It holds 44 reactions and 101 genes.
The model file names no subsystems; reactions are grouped by the subsystem or pathway that their identifiers have in BiGG, VMH, KEGG or MetaCyc, so a group may be only a fragment of its pathway.

1. DM atp(c) (DM_atp_c_)
   ATP + Water -> ADP + proton + hydrogenphosphate  (cytosol)

2. DNA replication (dreplication)
   -> DNA replication  (cytosol)
   Genes: 435590.12.peg.3514 [g696] and 435590.12.peg.1488 [g697] and (435590.12.peg.3659 [g698] or 435590.12.peg.1546 [g699] or 435590.12.peg.775 [g700] or 435590.12.peg.1618 [g701] or 435590.12.peg.963 [g702] or 435590.12.peg.2623 [g703] or 435590.12.peg.492 [g704]) and 435590.12.peg.3525 [g705] and 435590.12.peg.2017 [g706] and (435590.12.peg.4373 [g707] or 435590.12.peg.3053 [g708]) and 435590.12.peg.1957 [g709] and 435590.12.peg.1320 [g710] and 435590.12.peg.1427 [g711] and 435590.12.peg.1 [g712] and 435590.12.peg.2398 [g713] and 435590.12.peg.3773 [g714] and 435590.12.peg.3086 [g715] and 435590.12.peg.1580 [g716] and 435590.12.peg.3519 [g717] and 435590.12.peg.218 [g718]

3. Protein biosynthesis (pbiosynthesis)
   -> Protein biosynthesis  (cytosol)
   Genes: 435590.12.peg.4380 [g719] and 435590.12.peg.845 [g720] and 435590.12.peg.844 [g721] and 435590.12.peg.849 [g722] and 435590.12.peg.859 [g723] and 435590.12.peg.13 [g724] and 435590.12.peg.1070 [g725] and 435590.12.peg.847 [g726] and 435590.12.peg.857 [g727] and 435590.12.peg.858 [g728] and 435590.12.peg.1792 [g729] and 435590.12.peg.1747 [g730] and 435590.12.peg.4329 [g731] and 435590.12.peg.436 [g732] and 435590.12.peg.3697 [g733] and 435590.12.peg.3872 [g734] and 435590.12.peg.864 [g735] and 435590.12.peg.853 [g736] and 435590.12.peg.1231 [g737] and 435590.12.peg.1754 [g738] and 435590.12.peg.878 [g739] and 435590.12.peg.837 [g740] and 435590.12.peg.2387 [g741] and 435590.12.peg.1277 [g742] and 435590.12.peg.3080 [g743] and 435590.12.peg.842 [g744] and 435590.12.peg.57 [g745] and 435590.12.peg.3431 [g746] and 435590.12.peg.1752 [g747] and 435590.12.peg.856 [g748] and 435590.12.peg.562 [g749] and 435590.12.peg.1753 [g750] and 435590.12.peg.871 [g751] and 435590.12.peg.3493 [g752] and 435590.12.peg.4326 [g753] and 435590.12.peg.485 [g754] and 435590.12.peg.3876 [g755] and 435590.12.peg.838 [g756] and 435590.12.peg.860 [g757] and 435590.12.peg.14 [g758] and 435590.12.peg.852 [g759] and 435590.12.peg.851 [g760] and 435590.12.peg.3261 [g761] and 435590.12.peg.865 [g762] and 435590.12.peg.931 [g763] and 435590.12.peg.855 [g764] and 435590.12.peg.850 [g765] and 435590.12.peg.846 [g766] and 435590.12.peg.843 [g767] and 435590.12.peg.376 [g768] and 435590.12.peg.2041 [g769] and 435590.12.peg.1584 [g322] and 435590.12.peg.2741 [g770] and 435590.12.peg.872 [g771] and 435590.12.peg.848 [g772] and 435590.12.peg.945 [g773] and 435590.12.peg.861 [g774] and 435590.12.peg.854 [g775] and 435590.12.peg.1489 [g776] and 435590.12.peg.836 [g777] and 435590.12.peg.12 [g778] and 435590.12.peg.870 [g779] and 435590.12.peg.1150 [g780] and 435590.12.peg.862 [g781] and 435590.12.peg.155 [g782] and 435590.12.peg.3494 [g783] and 435590.12.peg.2930 [g784] and 435590.12.peg.834 [g785] and 435590.12.peg.3873 [g786]

4. RNA transcription (rtranscription)
   -> RNA transcription  (cytosol)
   Genes: 435590.12.peg.1778 [g793] and 435590.12.peg.2915 [g794] and 435590.12.peg.1274 [g795] and 435590.12.peg.835 [g796] and 435590.12.peg.3520 [g797] and 435590.12.peg.868 [g798] and 435590.12.peg.1112 [g799] and 435590.12.peg.869 [g800] and 435590.12.peg.1449 [g801]

Boundary reactions, cytosol, leaves the system: 4-Hydroxy-benzyl alcohol; 5-Methylthio-D-ribose; S-Adenosyl-4-methylthio-2-oxobutanoate; Biotin; cardiolipin (tetraoctadecanoyl, n-C18:0); cardiolipin (14-methyl-hexadecanoyl, anteiso-C17); cardiolipin (15-methyl-hexadecanoyl, iso-C17); 5-Deoxyadenosine; KDO(2)-lipid IV(A) with laurate; teichuronic acid (GlcA + GalNac, 45 repeating unit).

Boundary reactions, cytosol, both ways: 4,5-dihydroxy-2,3-pentanedione; 5,6-Dimethylbenzimidazole; Reduced glutathione; Sulfur.

Boundary reactions, extracellular, leaves the system: protein-linked serine or threonine residue (O-glycosylation site); T antigen (core 1); Tn antigen; Tyr-194 of apo-glycogenin protein (primer for glycogen synthesis); Arabinotriose; Core 2; Core 3; Core 4; Core 5; Core 6; Core 7; Core 8; disialyl-T antigen; F1alpha; glycogen, structure 2 (glycogenin-1,6-{7[1,4-Glc], 4[1,4-Glc]}); glycogen, structure 4 (glycogenin-1,6-{2[1,4-Glc], [1,4-Glc]}); glycogen, structure 5 (glycogenin-2[1,4-Glc]); GlcNAc-alpha-1,4-Core 1; GlcNAc-alpha-1,4-Core 2; Isocaproate; Isovalerate, 3-Methylbutanoate; Kestose (2 fru, 1 glc inulin-type fructo-oligosaccharide); Kestotetraose (3 fru, 1 glc inulin-type fructo-oligosaccharide); Lead; sialyl-T antigen; sialyl-Tn antigen.

Genes: 435590.12.peg.3514, 435590.12.peg.1488, 435590.12.peg.3659, 435590.12.peg.1546, 435590.12.peg.775, 435590.12.peg.1618, 435590.12.peg.963, 435590.12.peg.2623, 435590.12.peg.492, 435590.12.peg.3525, 435590.12.peg.2017, 435590.12.peg.4373, 435590.12.peg.3053, 435590.12.peg.1957, 435590.12.peg.1320, 435590.12.peg.1427, 435590.12.peg.1, 435590.12.peg.2398, 435590.12.peg.3773, 435590.12.peg.3086, 435590.12.peg.1580, 435590.12.peg.3519, 435590.12.peg.218, 435590.12.peg.4380, 435590.12.peg.845, 435590.12.peg.844, 435590.12.peg.849, 435590.12.peg.859, 435590.12.peg.13, 435590.12.peg.1070, 435590.12.peg.847, 435590.12.peg.857, 435590.12.peg.858, 435590.12.peg.1792, 435590.12.peg.1747, 435590.12.peg.4329, 435590.12.peg.436, 435590.12.peg.3697, 435590.12.peg.3872, 435590.12.peg.864, 435590.12.peg.853, 435590.12.peg.1231, 435590.12.peg.1754, 435590.12.peg.878, 435590.12.peg.837, 435590.12.peg.2387, 435590.12.peg.1277, 435590.12.peg.3080, 435590.12.peg.842, 435590.12.peg.57, 435590.12.peg.3431, 435590.12.peg.1752, 435590.12.peg.856, 435590.12.peg.562, 435590.12.peg.1753, 435590.12.peg.871, 435590.12.peg.3493, 435590.12.peg.4326, 435590.12.peg.485, 435590.12.peg.3876, 435590.12.peg.838, 435590.12.peg.860, 435590.12.peg.14, 435590.12.peg.852, 435590.12.peg.851, 435590.12.peg.3261, 435590.12.peg.865, 435590.12.peg.931, 435590.12.peg.855, 435590.12.peg.850, 435590.12.peg.846, 435590.12.peg.843, 435590.12.peg.376, 435590.12.peg.2041, 435590.12.peg.1584, 435590.12.peg.2741, 435590.12.peg.872, 435590.12.peg.848, 435590.12.peg.945, 435590.12.peg.861, 435590.12.peg.854, 435590.12.peg.1489, 435590.12.peg.836, 435590.12.peg.12, 435590.12.peg.870, 435590.12.peg.1150, 435590.12.peg.862, 435590.12.peg.155, 435590.12.peg.3494, 435590.12.peg.2930, 435590.12.peg.834, 435590.12.peg.3873, 435590.12.peg.1778, 435590.12.peg.2915, 435590.12.peg.1274, 435590.12.peg.835, 435590.12.peg.3520, 435590.12.peg.868, 435590.12.peg.1112, 435590.12.peg.869, 435590.12.peg.1449